GCA_000828055.2 (dienerlab/2026_strain_course): nitrate reduction IX (dissimilatory)
Organism: an organism or community that the file does not name
8 reactions and 6 genes.

1. glycerol-3-phosphate dehydrogenase (menaquinone 7) (rxn05739_c0), EC 1.1.5.3
   Glycerol-3-phosphate + Menaquinone 7 -> Glycerone-phosphate + mql7  (cytosol)
   Genes: CP010523_2_1461 and CP010523_2_1462 and CP010523_2_1463

2. sn-glycerol 3-phosphate:ubiquinone-8 oxidoreductase (rxn08556_c0), EC 1.1.5.3
   Glycerol-3-phosphate + Ubiquinone-8 -> Glycerone-phosphate + Ubiquinol-8  (cytosol)
   Genes: CP010523_2_1461 and CP010523_2_1462 and CP010523_2_1463

3. glycerol-3-phosphate dehydrogenase (menaquinone-8) (rxn08557_c0), EC 1.1.5.3
   Glycerol-3-phosphate + Menaquinone 8 -> Glycerone-phosphate + Menaquinol 8  (cytosol)
   Genes: CP010523_2_1461 and CP010523_2_1462 and CP010523_2_1463

4. anaerobic glycerol-3-phosphate dehydrogenase (rxn08558_c0), EC 1.1.5.3
   Glycerol-3-phosphate + 2-Demethylmenaquinone 8 -> Glycerone-phosphate + 2-Demethylmenaquinol 8  (cytosol)
   Genes: CP010523_2_1461 and CP010523_2_1462 and CP010523_2_1463

5. NarA (rxn12498_c0), EC 1.7.5.1
   Nitrate + Ubiquinol-8 -> H2O + Nitrite + Ubiquinone-8  (cytosol)
   Genes: CP010523_2_1982 and CP010523_2_1983 and CP010523_2_1985

6. glycerol-3-phosphate dehydrogenase (methylmenaquinone 7) (rxn13709_c0), EC 1.1.5.3
   Glycerol-3-phosphate + methylmenaquinone 7 -> Glycerone-phosphate + methymenaquinol 7  (cytosol)
   Genes: CP010523_2_1461 and CP010523_2_1462 and CP010523_2_1463

7. sn-glycerol 3-phosphate:ubiquinone oxidoreductase (rxn14017_c0), EC 1.1.5.3
   Glycerol-3-phosphate + Q -> Glycerone-phosphate + QH2  (cytosol)
   Genes: CP010523_2_1461 and CP010523_2_1462 and CP010523_2_1463

8. sn-glycerol 3-phosphate:quinone oxidoreductase (rxn14229_c0), EC 1.1.5.3
   Glycerol-3-phosphate + Chinone -> Glycerone-phosphate + Quinol  (cytosol)
   Genes: CP010523_2_1461 and CP010523_2_1462 and CP010523_2_1463